AGORA2 Lactococcus garvieae LG9: Miscellaneous
Organism: Lactococcus garvieae LG9
9 reactions and 11 genes.
Reactions are grouped by the subsystem they have in other AGORA2 strains.

- Amide + Water ⇌ R total + Ammonium in the cytoplasm. Amide hydrolase, encoded by KS5_RS0105120.
- L-arginine + Glyceraldehyde 3-phosphate ⇌ proton + L-N2-(2-Carboxyethyl)arginine + hydrogenphosphate in the cytoplasm. D-Glyceraldehyde 3-phosphate phosphatase, encoded by I6G86_RS03260 [WP_003133278.1] or KS5_RS0106810 or KS5_RS0110495 or murA [WP_003133989.1].
- Carbon dioxide + Water ⇌ proton + Bicarbonate in the cytoplasm. Carboxylic Acid Dissociation (EC 4.2.1.1), no gene assigned. MetaNetX MNXR2856.
- 2-Hydroxymethylnaphthalene + Nicotinamide adenine dinucleotide ⇌ 2-Naphthaldehyde + proton + Nicotinamide adenine dinucleotide - reduced in the cytoplasm. alcohol:NAD+ oxidoreductase, encoded by KS5_RS0101820 or WP_035000444.1 or KS5_RS0103865 or WP_003133786.1.
- 1-Hydroxymethylnaphthalene + Nicotinamide adenine dinucleotide ⇌ 1-Naphthaldehyde + proton + Nicotinamide adenine dinucleotide - reduced in the cytoplasm. alcohol:NAD+ oxidoreductase, encoded by WP_003133786.1 or KS5_RS0101820 or WP_035000444.1 or KS5_RS0103865.
- Primary alcohol + Nicotinamide adenine dinucleotide ⇌ Aldehyde + proton + Nicotinamide adenine dinucleotide - reduced in the cytoplasm. primary_alcohol:NAD+ oxidoreductase, encoded by WP_003133786.1 or KS5_RS0101820 or WP_035000444.1 or KS5_RS0103865.
- Secondary alcohol + Nicotinamide adenine dinucleotide ⇌ proton + Ketone + Nicotinamide adenine dinucleotide - reduced in the cytoplasm. Secondary_alcohol:NAD+ oxidoreductase, encoded by KS5_RS0103865 or KS5_RS0101820 or WP_035000444.1 or WP_003133786.1.
- D-tagatofuranose 6-phosphate(2-) + CTP ⇌ D-tagatofuranose 1,6-bisphosphate(4-) + CDP + proton in the cytoplasm. CTP:D-Tagatose 6-Phosphate 1-Phosphotransferase, encoded by KS5_RS0102030 or KS5_RS0104235. MetaNetX MNXR105355.
- D-tagatofuranose 6-phosphate(2-) + ITP(3-) ⇌ D-tagatofuranose 1,6-bisphosphate(4-) + proton + IDP(3-) in the cytoplasm. ITP:D-Tagatose 6-Phosphate 1-Phosphotransferase, encoded by KS5_RS0104235 or KS5_RS0102030. MetaNetX MNXR105356.